Arginine and proline metabolism in Escherichia coli str. K-12 substr. MG1655 (part 2 of 2)
Subsystem of results_no_weight_file (opencobra/cobratoolbox), a genome-scale metabolic model of Escherichia coli str. K-12 substr. MG1655. It holds 329 reactions.
The model file names no subsystems; reactions are grouped by the subsystem or pathway that their identifiers have in BiGG, VMH, KEGG or MetaCyc, so a group may be only a fragment of its pathway.

168. 4-Hydroxy-L-proline:NADP+ oxidoreductase (R03292_e)
   NADP+ + Trans 4 Hydroxy L proline C5H9NO3 <=> H+ + NADPH + 4-Oxoproline  (extracellular space)

169. trans-4-Hydroxy-L-proline:NAD+ 5-oxidoreductase (R03291_e)
   NAD+ + Trans 4 Hydroxy L proline C5H9NO3 <=> H+ + NADH + L 1 Pyrroline 3 hydroxy 5 carboxylate C5H6NO3  (extracellular space)

170. trans-4-Hydroxy-L-proline:NADP+ 5-oxidoreductase (R03293_e)
   NADP+ + Trans 4 Hydroxy L proline C5H9NO3 <=> H+ + NADPH + L 1 Pyrroline 3 hydroxy 5 carboxylate C5H6NO3  (extracellular space)

171. trans-4-Hydroxy-L-proline:NAD+ oxidoreductase (R03295_e)
   FAD + Trans 4 Hydroxy L proline C5H9NO3 <=> FADH2 + L 1 Pyrroline 3 hydroxy 5 carboxylate C5H6NO3  (extracellular space)

172. L-1-Pyrroline-3-hydroxy-5-carboxylate spontaneous conversion to L-4-Hydroxyglutamate semialdehyde, mitochondrial (R04443_e)
   H2O + L 1 Pyrroline 3 hydroxy 5 carboxylate C5H6NO3 <=> L 4 Hydroxyglutamate semialdehyde C5H9NO4  (extracellular space)

173. L-erythro-4-Hydroxyglutamate:NAD+ oxidoreductase (R05051_e)
   H+ + NADH + L erythro 4 Hydroxyglutamate C5H8NO5 <=> H2O + NAD+ + L 4 Hydroxyglutamate semialdehyde C5H9NO4  (extracellular space)

174. L-1-Pyrroline-3-hydroxy-5-carboxylate:NAD+ oxidoreductase (R04444_e)
   2 H2O + NAD+ + L 1 Pyrroline 3 hydroxy 5 carboxylate C5H6NO3 <=> H+ + NADH + L erythro 4 Hydroxyglutamate C5H8NO5  (extracellular space)

175. L-1-Pyrroline-3-hydroxy-5-carboxylate:NADP+ oxidoreductase (R04445_e)
   2 H2O + NADP+ + L 1 Pyrroline 3 hydroxy 5 carboxylate C5H6NO3 <=> H+ + NADPH + L erythro 4 Hydroxyglutamate C5H8NO5  (extracellular space)

176. D-Aspartate:2-oxoglutarate aminotransferase (R05053_e)
   D-Aspartate + (2R)-2-hydroxy-4-oxopentanedioate <=> oaa + L erythro 4 Hydroxyglutamate C5H8NO5  (extracellular space)

177. trans-4-Hydroxy-L-proline 2-epimerase (R03296_e)
   Trans 4 Hydroxy L proline C5H9NO3 <=> cis-4-Hydroxy-D-proline  (extracellular space)

178. cis-4-Hydroxy-D-proline:oxygen oxidoreductase (deaminating) (R04221_e)
   O2 + cis-4-Hydroxy-D-proline <=> h2o2 + 1-Pyrroline-4-hydroxy-2-carboxylate  (extracellular space)

179. 1-Pyrroline-4-hydroxy-2-carboxylate aminohydrolase (decyclizing) (R02280_e)
   H2O + 1-Pyrroline-4-hydroxy-2-carboxylate <=> NH3 + 2,5-Dioxopentanoate  (extracellular space)

180. rxn03073 (R04446_e)
   H2O + 1-Pyrroline-4-hydroxy-2-carboxylate <=> 2-Oxo-4-hydroxy-5-aminovalerate  (extracellular space)

181. rxn03074 (R04447_e)
   1-Pyrroline-4-hydroxy-2-carboxylate <=> H2O + Pyrrole-2-carboxylate  (extracellular space)

182. L-Arginine carboxy-lyase (R00566_e)
   arg-L <=> agm + CO2  (extracellular space)

183. Agmatine iminohydrolase (R01416_e)
   agm + H2O <=> NH3 + N-Carbamoylputrescine  (extracellular space)

184. 4-Coumaroyl-CoA:agmatine N4-coumaroyltransferase (R01617_e)
   agm + P coumaroyl CoA C30H38N7O18P3S1 <=> CoA + N-(4-Guanidinobutyl)-4-hydroxycinnamide  (extracellular space)

185. feruloyl-CoA:agmatine feruloyltransferase (R09255_e)
   agm + Feruloyl-CoA <=> CoA + 1-(4-hydroxy-3-methoxycinnamoylamino)-4-guanidinobutane  (extracellular space)

186. succinyl-CoA:L-arginine N2-succinyltransferase (R00832_e)
   arg-L + Succinyl-CoA <=> CoA + N2-Succinyl-L-arginine  (extracellular space)

187. N2-succinyl-L-arginine iminohydrolase (decarboxylating) (R04189_e)
   2 H2O + N2-Succinyl-L-arginine <=> CO2 + 2 NH3 + N2-Succinyl-L-ornithine  (extracellular space)

188. carbamoyl-phosphate:N2-succinyl-L-ornithine carbamoyltransferase (R08937_e)
   cbp + N2-Succinyl-L-ornithine <=> Phosphate + N-Succinyl-L-citrulline  (extracellular space)

189. L-arginine:pyruvate aminotransferase (R08197_e)
   arg-L + pyr <=> L-Alanine + 2-Oxo-5-guanidinopentanoate  (extracellular space)

190. putrescine:pyruvate aminotransferase (R08714_e)
   ptrc + pyr <=> L-Alanine + 4-Aminobutanal  (extracellular space)

191. 2-oxo-5-Guanidinopentanoate carboxy-lyase (R03178_e)
   2-Oxo-5-guanidinopentanoate <=> CO2 + 4-Guanidinobutanal  (extracellular space)

192. N-succinyl-L-glutamate 5-semialdehyde:NAD+ oxidoreductase (R05049_e)
   H2O + NAD+ + N2-Succinyl-L-glutamate 5-semialdehyde <=> H+ + NADH + N2-Succinyl-L-glutamate  (extracellular space)

193. AtPAO3 (R09077_e)
   H2O + O2 + spmd <=> h2o2 + ptrc + Beta-Aminopropion aldehyde  (extracellular space)

194. poylamine oxidase (R09076_e)
   H2O + O2 + Spermine <=> h2o2 + Beta-Aminopropion aldehyde + spmd  (extracellular space)

195. carboxyspermidine carboxy-lyase (spermidine-forming) (R09081_e)
   (2S)-2-amino-5-[(3-aminopropyl)amino]pentanoate <=> CO2 + spmd  (extracellular space)

196. carboxyspermidine dehydrogenase (R09079_e)
   H+ + ptrc + NADPH + L-Aspartate 4-semialdehyde <=> H2O + NADP+ + (2S)-2-amino-5-[(3-aminopropyl)amino]pentanoate  (extracellular space)

197. 4-coumaroyl-CoA:putrescine N4-coumaroyltransferase (R09256_e)
   ptrc + P coumaroyl CoA C30H38N7O18P3S1 <=> CoA + p-Coumaroylputrescine  (extracellular space)

198. feruloyl-CoA:putrescine feruloyltransferase (R09257_e)
   ptrc + Feruloyl-CoA <=> CoA + Subaphyllin  (extracellular space)

199. N-Acetylputrescine:oxygen (R04025_e)
   H2O + O2 + N-Acetylputrescine <=> h2o2 + NH3 + N4 Acetylaminobutanal C6H11NO2  (extracellular space)

200. carboxynorspermidine dehydrogenase (R09080_e)
   H+ + NADPH + L-Aspartate 4-semialdehyde + 1,3-Propanediamine <=> H2O + NADP+ + (2S)-2-amino-4-[(3-aminopropyl)amino]butanoate  (extracellular space)

201. carboxynorspermidine carboxy-lyase (norspermidine-forming) (R09082_e)
   (2S)-2-amino-4-[(3-aminopropyl)amino]butanoate <=> CO2 + Bis(3-aminopropyl)amine  (extracellular space)

202. L-Proline racemase (R01255_e)
   L-Proline <=> D-Proline  (extracellular space)

203. 5-Aminopentanoate:lipoate oxidoreductase (cyclizing) (R02825_e)
   5-Aminopentanoate + Lipoate <=> D-Proline + Dihydrolipoate  (extracellular space)

204. rxn02072 (R02895_e)
   L-Glutamine + D-Proline <=> Linatine  (extracellular space)

205. ATP:guanidoacetate N-phosphotransferase (R02575_e)
   ATP C10H12N5O13P3 + Guanidinoacetate <=> ADP C10H12N5O10P2 + Phosphoguanidinoacetate  (extracellular space)

206. carbamoyl-phosphate:N2-acetyl-L-ornithine carbamoyltransferase (R07245_e)
   cbp + N2-Acetyl-L-ornithine <=> Phosphate + N-Acetyl-L-citrulline  (extracellular space)

207. rxn05776 (R00135_p)
   H2O <=> L-Proline  (periplasm)

208. L-Ornithine ammonia-lyase(cyclizing) (R00671_p)
   Ornithine <=> NH3 + L-Proline  (periplasm)

209. L-proline:NAD+ 2-oxidoreductase (R01246_p)
   NAD+ + L-Proline <=> H+ + NADH + 1-Pyrroline-2-carboxylate  (periplasm)

210. L-proline:NADP+ 2-oxidoreductase (R01249_p)
   NADP+ + L-Proline <=> H+ + NADPH + 1-Pyrroline-2-carboxylate  (periplasm)

211. D-Proline:oxygen oxidoreductase (deaminating) (R02894_p)
   O2 + D-Proline <=> h2o2 + 1-Pyrroline-2-carboxylate  (periplasm)

212. rxn02326 (R03249_p)
   5-Amino-2-oxopentanoate <=> H2O + 1-Pyrroline-2-carboxylate  (periplasm)

213. trans-L-3-Hydroxyproline hydro-lyase (R04374_p)
   trans-L-3-Hydroxyproline <=> H2O + 1-Pyrroline-2-carboxylate  (periplasm)

214. L-Proline:NAD+ 5-oxidoreductase (R01248_p)
   NAD+ + L-Proline <=> H+ + NADH + 1-Pyrroline-5-carboxylate  (periplasm)

215. L-Proline:NADP+ 5-oxidoreductase (R01251_p)
   NADP+ + L-Proline <=> H+ + NADPH + 1-Pyrroline-5-carboxylate  (periplasm)

216. L-proline:(acceptor) oxidoreductase (R01253_p)
   A + L-Proline <=> AH2 + 1-Pyrroline-5-carboxylate  (periplasm)

217. L-glutamate 5-semialdehyde dehydratase (spontaneous) (R03314_p)
   L-Glutamate 5-semialdehyde <=> H2O + 1-Pyrroline-5-carboxylate  (periplasm)

218. Spermidine:(acceptor) oxidoreductase (R01915_p)
   H2O + A + spmd <=> AH2 + 4-Aminobutanal + 1,3-Propanediamine  (periplasm)

219. Putrescine:oxygen oxidoreductase (deaminating) (R01151_p)
   H2O + O2 + ptrc <=> h2o2 + NH3 + 4-Aminobutanal  (periplasm)

220. putrescine:2-oxoglutarate aminotransferase (R01155_p)
   akg + ptrc <=> glu-L + 4-Aminobutanal  (periplasm)

221. Spermidine:(acceptor) oxidoreductase (R01914_p)
   H2O + O2 + spmd <=> h2o2 + 4-Aminobutanal + 1,3-Propanediamine  (periplasm)

222. 4-Aminobutyraldehyde:NAD+ oxidoreductase (R01986_p)
   H2O + NADP+ + 4-Aminobutanal <=> 4-Aminobutanoate + H+ + NADPH  (periplasm)

223. 4-acetamidobutyrate deacetylase (R01987_p)
   4-Aminobutanoate + ac <=> H2O + 4 Acetamidobutanoate C6H10NO3  (periplasm)

224. N4-Acetylaminobutanal:NAD+ oxidoreductase (R05050_p)
   H2O + NAD+ + N4 Acetylaminobutanal C6H11NO2 <=> H+ + NADH + 4 Acetamidobutanoate C6H10NO3  (periplasm)

225. L-Arginine:glycine amidinotransferase (R01989_p)
   4-Aminobutanoate + arg-L <=> Ornithine + 4-Guanidinobutanoate  (periplasm)

226. L-Arginine amidinohydrolase (R00551_p)
   arg-L + H2O <=> Urea CH4N2O + Ornithine  (periplasm)

227. L-Ornithine:2-oxo-acid aminotransferase (R00667_p)
   akg + Ornithine <=> glu-L + L-Glutamate 5-semialdehyde  (periplasm)

228. ATP:L-glutamate 5-phosphotransferase (R00239_p)
   glu-L + ATP C10H12N5O13P3 <=> ADP C10H12N5O10P2 + L-Glutamate 5-phosphate  (periplasm)

229. L-Glutamate-5-semialdehyde:NADP+ 5-oxidoreductase (phosphorylationg) (R03313_p)
   Phosphate + NADP+ + L-Glutamate 5-semialdehyde <=> H+ + NADPH + L-Glutamate 5-phosphate  (periplasm)

230. L-Glutamate 5-semialdehyde:NAD+ oxidoreductase (R00245_p)
   H2O + NAD+ + L-Glutamate 5-semialdehyde <=> glu-L + H+ + NADH  (periplasm)

231. Acetyl-CoA:L-glutamate N-acetyltransferase (R00259_p)
   glu-L + Acetyl-CoA <=> CoA + N-Acetyl-L-glutamate  (periplasm)

232. N2-Acetyl-L-ornithine:L-glutamate N-acetyltransferase (R02282_p)
   glu-L + N2-Acetyl-L-ornithine <=> N-Acetyl-L-glutamate + Ornithine  (periplasm)

233. N2-Acetyl-L-ornithine amidohydrolase (R00669_p)
   H2O + N2-Acetyl-L-ornithine <=> ac + Ornithine  (periplasm)

234. L-Ornithine carboxy-lyase (R00670_p)
   Ornithine <=> CO2 + ptrc  (periplasm)

235. N-Carbamoylputrescine amidohydrolase (R01152_p)
   H2O + N-Carbamoylputrescine <=> CO2 + ptrc + NH3  (periplasm)

236. Acetyl-CoA:alkane-alpha,omega-diamine N-acetyltransferase (R01154_p)
   ptrc + Acetyl-CoA <=> CoA + N-Acetylputrescine  (periplasm)

237. N-Acetylputrescine acetylhydrolase (R01156_p)
   H2O + N-Acetylputrescine <=> ac + ptrc  (periplasm)

238. N-acetyl-L-citrulline amidohydrolase (R09107_p)
   H2O + N-Acetyl-L-citrulline <=> ac + Citrulline  (periplasm)

239. N-(omega)-Hydroxyarginine,NADPH:oxygen oxidoreductase(nitric-oxide-forming) (R00111_p)
   H+ + 2 O2 + NADPH + 2 N-(omega)-Hydroxyarginine <=> 2 H2O + 2 no + NADP+ + 2 Citrulline  (periplasm)

240. L-Arginine iminohydrolase (R00552_p)
   arg-L + H2O <=> NH3 + Citrulline  (periplasm)

241. L-Arginine,NADPH:oxygen oxidoreductase (nitric-oxide-forming) (R00557_p)
   2 arg-L + 3 H+ + 4 O2 + 3 NADPH <=> 4 H2O + 2 no + 3 NADP+ + 2 Citrulline  (periplasm)

242. Carbamoyl-phosphate:L-ornithine carbamoyltransferase (R01398_p)
   cbp + Ornithine <=> Phosphate + Citrulline  (periplasm)

243. Agmatine amidinohydrolase (R01157_p)
   agm + H2O <=> ptrc + Urea CH4N2O  (periplasm)

244. glutamate putrescine ligase (R07414_p)
   glu-L + ptrc + ATP C10H12N5O13P3 <=> Phosphate + ADP C10H12N5O10P2 + Gamma-glutamyl-putrescine  (periplasm)

245. rxn05124 (R07415_p)
   H2O + O2 + Gamma-glutamyl-putrescine <=> h2o2 + NH3 + Gamma-glutamyl-gamma-butyraldehyde  (periplasm)

246. rxn05126 (R07417_p)
   H2O + NAD+ + Gamma-glutamyl-gamma-butyraldehyde <=> H+ + NADH + Gamma-glutamyl-gamma aminobutyric acid  (periplasm)

247. gamma-glutamyl-gamma aminobutyric acid dehydrogenase (R07418_p)
   H2O + NADP+ + Gamma-glutamyl-gamma-butyraldehyde <=> H+ + NADPH + Gamma-glutamyl-gamma aminobutyric acid  (periplasm)

248. 4-(Glutamylamino)butanoate amidohydrolase (R07419_p)
   H2O + Gamma-glutamyl-gamma aminobutyric acid <=> 4-Aminobutanoate + glu-L  (periplasm)

249. 4-Guanidinobutanoate amidinohydrolase (R01990_p)
   H2O + 4-Guanidinobutanoate <=> 4-Aminobutanoate + Urea CH4N2O  (periplasm)

250. L-Histidine:4-aminobutanoate ligase (AMP-forming) (R01991_p)
   4-Aminobutanoate + ATP C10H12N5O13P3 + L-Histidine <=> AMP C10H12N5O7P + Diphosphate + Homocarnosine  (periplasm)

251. alpha-Aminobutyryl histidine hydrolase (R01992_p)
   H2O + Homocarnosine <=> 4-Aminobutanoate + L-Histidine  (periplasm)

252. 4-aminobutanal:NAD+ 1-oxidoreductase (R02549_p)
   H2O + NAD+ + 4-Aminobutanal <=> 4-Aminobutanoate + H+ + NADH  (periplasm)

253. Urea:carbon-dioxide ligase (ADP-forming) (R00774_p)
   Urea CH4N2O + ATP C10H12N5O13P3 + hco3 <=> Phosphate + ADP C10H12N5O10P2 + Allophanate  (periplasm)

254. Urea-1-carboxylate amidohydrolase (R00005_p)
   H2O + Allophanate <=> 2 CO2 + 2 NH3  (periplasm)

255. N-succinyl-L-glutamate amidohydrolase (R00411_p)
   H2O + N2-Succinyl-L-glutamate <=> glu-L + succ  (periplasm)

256. N2-Acetyl-L-ornithine:2-oxoglutarate aminotransferase (R02283_p)
   akg + N2-Acetyl-L-ornithine <=> glu-L + N-Acetyl-L-glutamate 5-semialdehyde  (periplasm)

257. N-Acetyl-L-glutamate-5-semialdehyde:NADP+ 5-oxidoreductase (R03443_p)
   Phosphate + NADP+ + N-Acetyl-L-glutamate 5-semialdehyde <=> H+ + NADPH + N-Acetyl-L-glutamyl 5-phosphate  (periplasm)

258. ATP:N-acetyl-L-glutamate 5-phosphotransferase (R02649_p)
   ATP C10H12N5O13P3 + N-Acetyl-L-glutamate <=> ADP C10H12N5O10P2 + N-Acetyl-L-glutamyl 5-phosphate  (periplasm)

259. N2-succinyl-L-ornithine:2-oxoglutarate 5-aminotransferase (R04217_p)
   akg + N2-Succinyl-L-ornithine <=> glu-L + N2-Succinyl-L-glutamate 5-semialdehyde  (periplasm)

260. L-erythro-4-Hydroxyglutamate:2-oxoglutarate aminotransferase (R05052_p)
   akg + L erythro 4 Hydroxyglutamate C5H8NO5 <=> glu-L + (2R)-2-hydroxy-4-oxopentanedioate  (periplasm)

261. D-4-Hydroxy-2-oxoglutarate glyoxylate-lyase (R00471_p)
   (2R)-2-hydroxy-4-oxopentanedioate <=> pyr + glx  (periplasm)

262. N2-(D-1-carboxyethyl)-L-arginine:NADP+ oxidoreductase (R00562_p)
   H2O + NAD+ + Octopine <=> arg-L + H+ + pyr + NADH  (periplasm)

263. ATP:L-arginine N-phosphotransferase (R00554_p)
   arg-L + ATP C10H12N5O13P3 <=> ADP C10H12N5O10P2 + Phosphoarginine  (periplasm)

264. L-Arginine,NADPH:oxygen oxidoreductase (nitric-oxide-forming) (R00558_p)
   arg-L + H+ + O2 + NADPH <=> H2O + NADP+ + N-(omega)-Hydroxyarginine  (periplasm)

265. L-Arginine:oxygen 2-oxidoreductase (decarboxylating) (R00559_p)
   arg-L + O2 <=> CO2 + H2O + 4-Guanidinobutanamide  (periplasm)

266. 4-Guanidinobutanamide amidohydrolase (R03180_p)
   H2O + 4-Guanidinobutanamide <=> NH3 + 4-Guanidinobutanoate  (periplasm)

267. 4-Guanidinobutanal:NAD+ 1-oxidoreductase (R03177_p)
   H2O + NAD+ + 4-Guanidinobutanal <=> H+ + NADH + 4-Guanidinobutanoate  (periplasm)

268. D-nopaline:NADP+ oxidoreductase (L-arginine-forming) (R00563_p)
   H2O + NADP+ + D-Nopaline <=> akg + arg-L + H+ + NADPH  (periplasm)

269. L-Proline,2-oxoglutarate:oxygen oxidoreductase (4-hydroxylating) (R01252_p)
   akg + O2 + L-Proline <=> CO2 + succ + Trans 4 Hydroxy L proline C5H9NO3  (periplasm)

270. 4-Hydroxy-L-proline:NAD+ oxidoreductase (R03290_p)
   NAD+ + Trans 4 Hydroxy L proline C5H9NO3 <=> H+ + NADH + 4-Oxoproline  (periplasm)

271. 4-Hydroxy-L-proline:NADP+ oxidoreductase (R03292_p)
   NADP+ + Trans 4 Hydroxy L proline C5H9NO3 <=> H+ + NADPH + 4-Oxoproline  (periplasm)

272. trans-4-Hydroxy-L-proline:NAD+ 5-oxidoreductase (R03291_p)
   NAD+ + Trans 4 Hydroxy L proline C5H9NO3 <=> H+ + NADH + L 1 Pyrroline 3 hydroxy 5 carboxylate C5H6NO3  (periplasm)

273. trans-4-Hydroxy-L-proline:NADP+ 5-oxidoreductase (R03293_p)
   NADP+ + Trans 4 Hydroxy L proline C5H9NO3 <=> H+ + NADPH + L 1 Pyrroline 3 hydroxy 5 carboxylate C5H6NO3  (periplasm)

274. trans-4-Hydroxy-L-proline:NAD+ oxidoreductase (R03295_p)
   FAD + Trans 4 Hydroxy L proline C5H9NO3 <=> FADH2 + L 1 Pyrroline 3 hydroxy 5 carboxylate C5H6NO3  (periplasm)

275. L-1-Pyrroline-3-hydroxy-5-carboxylate spontaneous conversion to L-4-Hydroxyglutamate semialdehyde, mitochondrial (R04443_p)
   H2O + L 1 Pyrroline 3 hydroxy 5 carboxylate C5H6NO3 <=> L 4 Hydroxyglutamate semialdehyde C5H9NO4  (periplasm)

276. L-erythro-4-Hydroxyglutamate:NAD+ oxidoreductase (R05051_p)
   H+ + NADH + L erythro 4 Hydroxyglutamate C5H8NO5 <=> H2O + NAD+ + L 4 Hydroxyglutamate semialdehyde C5H9NO4  (periplasm)

277. L-1-Pyrroline-3-hydroxy-5-carboxylate:NAD+ oxidoreductase (R04444_p)
   2 H2O + NAD+ + L 1 Pyrroline 3 hydroxy 5 carboxylate C5H6NO3 <=> H+ + NADH + L erythro 4 Hydroxyglutamate C5H8NO5  (periplasm)

278. L-1-Pyrroline-3-hydroxy-5-carboxylate:NADP+ oxidoreductase (R04445_p)
   2 H2O + NADP+ + L 1 Pyrroline 3 hydroxy 5 carboxylate C5H6NO3 <=> H+ + NADPH + L erythro 4 Hydroxyglutamate C5H8NO5  (periplasm)

279. D-Aspartate:2-oxoglutarate aminotransferase (R05053_p)
   D-Aspartate + (2R)-2-hydroxy-4-oxopentanedioate <=> oaa + L erythro 4 Hydroxyglutamate C5H8NO5  (periplasm)

280. trans-4-Hydroxy-L-proline 2-epimerase (R03296_p)
   Trans 4 Hydroxy L proline C5H9NO3 <=> cis-4-Hydroxy-D-proline  (periplasm)

281. cis-4-Hydroxy-D-proline:oxygen oxidoreductase (deaminating) (R04221_p)
   O2 + cis-4-Hydroxy-D-proline <=> h2o2 + 1-Pyrroline-4-hydroxy-2-carboxylate  (periplasm)

282. 1-Pyrroline-4-hydroxy-2-carboxylate aminohydrolase (decyclizing) (R02280_p)
   H2O + 1-Pyrroline-4-hydroxy-2-carboxylate <=> NH3 + 2,5-Dioxopentanoate  (periplasm)

283. rxn03073 (R04446_p)
   H2O + 1-Pyrroline-4-hydroxy-2-carboxylate <=> 2-Oxo-4-hydroxy-5-aminovalerate  (periplasm)

284. rxn03074 (R04447_p)
   1-Pyrroline-4-hydroxy-2-carboxylate <=> H2O + Pyrrole-2-carboxylate  (periplasm)

285. L-Arginine carboxy-lyase (R00566_p)
   arg-L <=> agm + CO2  (periplasm)

286. Agmatine iminohydrolase (R01416_p)
   agm + H2O <=> NH3 + N-Carbamoylputrescine  (periplasm)

287. 4-Coumaroyl-CoA:agmatine N4-coumaroyltransferase (R01617_p)
   agm + P coumaroyl CoA C30H38N7O18P3S1 <=> CoA + N-(4-Guanidinobutyl)-4-hydroxycinnamide  (periplasm)

288. feruloyl-CoA:agmatine feruloyltransferase (R09255_p)
   agm + Feruloyl-CoA <=> CoA + 1-(4-hydroxy-3-methoxycinnamoylamino)-4-guanidinobutane  (periplasm)

289. succinyl-CoA:L-arginine N2-succinyltransferase (R00832_p)
   arg-L + Succinyl-CoA <=> CoA + N2-Succinyl-L-arginine  (periplasm)

290. N2-succinyl-L-arginine iminohydrolase (decarboxylating) (R04189_p)
   2 H2O + N2-Succinyl-L-arginine <=> CO2 + 2 NH3 + N2-Succinyl-L-ornithine  (periplasm)

291. carbamoyl-phosphate:N2-succinyl-L-ornithine carbamoyltransferase (R08937_p)
   cbp + N2-Succinyl-L-ornithine <=> Phosphate + N-Succinyl-L-citrulline  (periplasm)

292. L-arginine:pyruvate aminotransferase (R08197_p)
   arg-L + pyr <=> L-Alanine + 2-Oxo-5-guanidinopentanoate  (periplasm)

293. putrescine:pyruvate aminotransferase (R08714_p)
   ptrc + pyr <=> L-Alanine + 4-Aminobutanal  (periplasm)

294. 2-oxo-5-Guanidinopentanoate carboxy-lyase (R03178_p)
   2-Oxo-5-guanidinopentanoate <=> CO2 + 4-Guanidinobutanal  (periplasm)

295. N-succinyl-L-glutamate 5-semialdehyde:NAD+ oxidoreductase (R05049_p)
   H2O + NAD+ + N2-Succinyl-L-glutamate 5-semialdehyde <=> H+ + NADH + N2-Succinyl-L-glutamate  (periplasm)

296. AtPAO3 (R09077_p)
   H2O + O2 + spmd <=> h2o2 + ptrc + Beta-Aminopropion aldehyde  (periplasm)

297. poylamine oxidase (R09076_p)
   H2O + O2 + Spermine <=> h2o2 + Beta-Aminopropion aldehyde + spmd  (periplasm)

298. carboxyspermidine carboxy-lyase (spermidine-forming) (R09081_p)
   (2S)-2-amino-5-[(3-aminopropyl)amino]pentanoate <=> CO2 + spmd  (periplasm)

299. carboxyspermidine dehydrogenase (R09079_p)
   H+ + ptrc + NADPH + L-Aspartate 4-semialdehyde <=> H2O + NADP+ + (2S)-2-amino-5-[(3-aminopropyl)amino]pentanoate  (periplasm)

300. 4-coumaroyl-CoA:putrescine N4-coumaroyltransferase (R09256_p)
   ptrc + P coumaroyl CoA C30H38N7O18P3S1 <=> CoA + p-Coumaroylputrescine  (periplasm)

301. feruloyl-CoA:putrescine feruloyltransferase (R09257_p)
   ptrc + Feruloyl-CoA <=> CoA + Subaphyllin  (periplasm)

302. N-Acetylputrescine:oxygen (R04025_p)
   H2O + O2 + N-Acetylputrescine <=> h2o2 + NH3 + N4 Acetylaminobutanal C6H11NO2  (periplasm)

303. carboxynorspermidine dehydrogenase (R09080_p)
   H+ + NADPH + L-Aspartate 4-semialdehyde + 1,3-Propanediamine <=> H2O + NADP+ + (2S)-2-amino-4-[(3-aminopropyl)amino]butanoate  (periplasm)

304. carboxynorspermidine carboxy-lyase (norspermidine-forming) (R09082_p)
   (2S)-2-amino-4-[(3-aminopropyl)amino]butanoate <=> CO2 + Bis(3-aminopropyl)amine  (periplasm)

305. L-Proline racemase (R01255_p)
   L-Proline <=> D-Proline  (periplasm)

306. 5-Aminopentanoate:lipoate oxidoreductase (cyclizing) (R02825_p)
   5-Aminopentanoate + Lipoate <=> D-Proline + Dihydrolipoate  (periplasm)

307. rxn02072 (R02895_p)
   L-Glutamine + D-Proline <=> Linatine  (periplasm)

308. ATP:guanidoacetate N-phosphotransferase (R02575_p)
   ATP C10H12N5O13P3 + Guanidinoacetate <=> ADP C10H12N5O10P2 + Phosphoguanidinoacetate  (periplasm)

309. carbamoyl-phosphate:N2-acetyl-L-ornithine carbamoyltransferase (R07245_p)
   cbp + N2-Acetyl-L-ornithine <=> Phosphate + N-Acetyl-L-citrulline  (periplasm)

310. LPLIPAL2ATG120 (MTRI), EC 5.3.1.23
   5-Methylthio-5-deoxy-D-ribose 1-phosphate <=> 5-Methylthio-5-deoxy-D-ribulose 1-phosphate  (cytosol)

311. LPLIPAL2ATE160 (MDRPD), EC 4.2.1.109
   5-Methylthio-5-deoxy-D-ribulose 1-phosphate => H2O + 2,3-diketo-5-methylthio-1-phosphopentane  (cytosol)

312. N-Carbamoylsarcosine amidohydrolase (R01563)
   H2O + N-Carbamoylsarcosine <=> CO2 + NH3 + Sarcosine C3H7NO2  (cytosol)

313. ATP:creatine N-phosphotransferase (R01881)
   ATP C10H12N5O13P3 + Creatine cytosol <=> ADP C10H12N5O10P2 + Phosphocreatine  (cytosol)

314. rxn05129 (R07420)
   Phosphocreatine <=> Phosphate + crtn  (cytosol)

315. Creatinine amidohydrolase (R01884)
   H2O + crtn <=> Creatine cytosol  (cytosol)

316. Creatinine iminohydrolase (R02922)
   H2O + crtn <=> NH3 + N-Methylhydantoin  (cytosol)

317. N-Methylimidazolidine-2,4-dione amidohydrolase (ATP-hydrolysing) (R03187)
   ATP C10H12N5O13P3 + 2 H2O + N-Methylhydantoin <=> ADP C10H12N5O10P2 + Phosphate + N-Carbamoylsarcosine  (cytosol)

318. N-Carbamoylsarcosine amidohydrolase (R01563_e)
   H2O + N-Carbamoylsarcosine <=> CO2 + NH3 + Sarcosine C3H7NO2  (extracellular space)

319. ATP:creatine N-phosphotransferase (R01881_e)
   ATP C10H12N5O13P3 + Creatine cytosol <=> ADP C10H12N5O10P2 + Phosphocreatine  (extracellular space)

320. rxn05129 (R07420_e)
   Phosphocreatine <=> Phosphate + crtn  (extracellular space)

321. Creatinine amidohydrolase (R01884_e)
   H2O + crtn <=> Creatine cytosol  (extracellular space)

322. Creatinine iminohydrolase (R02922_e)
   H2O + crtn <=> NH3 + N-Methylhydantoin  (extracellular space)

323. N-Methylimidazolidine-2,4-dione amidohydrolase (ATP-hydrolysing) (R03187_e)
   2 H2O + ATP C10H12N5O13P3 + N-Methylhydantoin <=> Phosphate + ADP C10H12N5O10P2 + N-Carbamoylsarcosine  (extracellular space)

324. N-Carbamoylsarcosine amidohydrolase (R01563_p)
   H2O + N-Carbamoylsarcosine <=> CO2 + NH3 + Sarcosine C3H7NO2  (periplasm)

325. ATP:creatine N-phosphotransferase (R01881_p)
   ATP C10H12N5O13P3 + Creatine cytosol <=> ADP C10H12N5O10P2 + Phosphocreatine  (periplasm)

326. rxn05129 (R07420_p)
   Phosphocreatine <=> Phosphate + crtn  (periplasm)

327. Creatinine amidohydrolase (R01884_p)
   H2O + crtn <=> Creatine cytosol  (periplasm)

328. Creatinine iminohydrolase (R02922_p)
   H2O + crtn <=> NH3 + N-Methylhydantoin  (periplasm)

329. N-Methylimidazolidine-2,4-dione amidohydrolase (ATP-hydrolysing) (R03187_p)
   2 H2O + ATP C10H12N5O13P3 + N-Methylhydantoin <=> Phosphate + ADP C10H12N5O10P2 + N-Carbamoylsarcosine  (periplasm)